One subsystem of 2807624.3 (emmamglass/PATHGENN), a genome-scale metabolic model of Staphylococcus sp. SM9054: 4 reactions and 9 genes.
The model file names no subsystems; reactions are grouped by the subsystem or pathway that their identifiers have in BiGG, VMH, KEGG or MetaCyc, so a group may be only a fragment of its pathway.
Identifiers like sac:SACOL1434 are KEGG genes, often of other species, which seem to stand in for this genome's matching genes.

- L-Alanine ⇌ D-Alanine in the cytosol. ALAR (EC 5.1.1.1), encoded by sac:SACOL1434 or rrs:RoseRS_2559 or sau:SA1874 or btc:CT43_CH2023.
- 2-Oxoglutarate + D-Alanine ⇌ D-Glutamate + Pyruvate in the cytosol. D-Alanine Aminotransferase (EC 2.6.1.21), encoded by sac:SACOL1800.
- ATP + 2 D-Alanine → ADP + Phosphate + H+ + Ala-Ala in the cytosol. ALAALAr (EC 6.3.2.4), encoded by sau:SA1887 or emt:CPZ25_010890.
- (Ribitol phosphate)n + ATP + D-Alanine ⇌ O-D-Alanyl-poly(ribitol phosphate) + PPi + AMP + H+ in the cytosol. D-Alanine:poly(ribitol phosphate) ligase (AMP-forming) (EC 6.1.1.13), encoded by sam:MW0814 or sau:SA0795.

Genes: sac:SACOL1434, rrs:RoseRS_2559, sau:SA1874, btc:CT43_CH2023, sac:SACOL1800, sau:SA1887, emt:CPZ25_010890, sam:MW0814, sau:SA0795

Subsystem: D-Alanine metabolism